AGORA2 Escherichia coli MP021552 11: Transport, periplasmatic (part 5 of 6)
Organism: Escherichia coli MP021552 11
1166 reactions.

- Mn2+ [extracellular space] <-> Mn2+ [periplasm]. Mn2+ diffusion extracellular to periplasm, no gene assigned.
- ATP [cytosol] + H2O [cytosol] + Mn2+ [periplasm] -> ADP [cytosol] + H+ [cytosol] + Mn2+ [cytosol] + phosphate [cytosol]. manganese transport via ABC system, periplasmatic, no gene assigned.
- H+ [periplasm] + Mn2+ [periplasm] -> H+ [cytosol] + Mn2+ [cytosol]. manganese transport in via proton symport, periplasmatic, no gene assigned.
- D-Mannitol [extracellular space] <-> D-Mannitol [periplasm]. D-Mannitol diffusion extracellular to periplasm, no gene assigned.
- D-Mannitol [periplasm] + Phosphoenolpyruvate [cytosol] -> D-Mannitol 1-phosphate [cytosol] + Pyruvate [cytosol]. mannitol transport via PEP:Pyr PTS, periplasmatic, no gene assigned.
- 3-(n-Morpholino)Propanesulfonic Acid [extracellular space] <-> 3-(n-Morpholino)Propanesulfonic Acid [periplasm]. 3-(n-Morpholino)Propanesulfonic Acid diffusion extracellular to periplasm, no gene assigned.
- ATP [cytosol] + H2O [cytosol] + 3-(n-Morpholino)Propanesulfonic Acid [periplasm] -> ADP [cytosol] + H+ [cytosol] + 3-(n-Morpholino)Propanesulfonic Acid [cytosol] + phosphate [cytosol]. MOPS transport via ABC system, periplasmatic, no gene assigned.
- Menaquinone 7 [cytosol] -> Menaquinone 7 [periplasm]. Menaquinone 7 secretion, periplasmatic, no gene assigned.
- Menaquinone 7 [extracellular space] <-> Menaquinone 7 [periplasm]. Menaquinone 7 diffusion extracellular to periplasm, no gene assigned.
- Morphine 3-Glucuronide [extracellular space] <-> Morphine 3-Glucuronide [periplasm]. Morphine 3-Glucuronide diffusion extracellular to periplasm, no gene assigned.
- H+ [periplasm] + Morphine 3-Glucuronide [periplasm] -> H+ [cytosol] + Morphine 3-Glucuronide [cytosol]. Glucuronate transport in via proton symport Morphine 3-Glucuronide, periplasmatic, no gene assigned.
- Morphine 6-Glucuronide [extracellular space] <-> Morphine 6-Glucuronide [periplasm]. Morphine 6-Glucuronide diffusion extracellular to periplasm, no gene assigned.
- H+ [periplasm] + Morphine 6-Glucuronide [periplasm] -> H+ [cytosol] + Morphine 6-Glucuronide [cytosol]. Glucuronate transport in via proton symport Morphine 6-Glucuronide, periplasmatic, no gene assigned.
- Morphine [cytosol] -> Morphine [periplasm]. beta-glucuronidase reaction product export Morphine, periplasmatic, no gene assigned.
- Morphine [extracellular space] <-> Morphine [periplasm]. Morphine diffusion extracellular to periplasm, no gene assigned.
- methanesulfonate [extracellular space] <-> methanesulfonate [periplasm]. methanesulfonate diffusion extracellular to periplasm, no gene assigned.
- ATP [cytosol] + H2O [cytosol] + methanesulfonate [periplasm] -> ADP [cytosol] + H+ [cytosol] + methanesulfonate [cytosol] + phosphate [cytosol]. methanesulfonate transport via ABC system (periplasm), periplasmatic, no gene assigned.
- 5-Methyltetrahydrofolate [cytosol] -> 5-Methyltetrahydrofolate [periplasm]. Transport of Thf, Extracellular , periplasmatic, no gene assigned.
- Metronidazole Beta-D-Glucuronide [extracellular space] <-> Metronidazole Beta-D-Glucuronide [periplasm]. Metronidazole Beta-D-Glucuronide diffusion extracellular to periplasm, no gene assigned.
- H+ [periplasm] + Metronidazole Beta-D-Glucuronide [periplasm] -> H+ [cytosol] + Metronidazole Beta-D-Glucuronide [cytosol]. Glucuronate transport in via proton symport Metronidazole Beta-D-Glucuronide, periplasmatic, no gene assigned.
- Metronidazole [cytosol] -> Metronidazole [periplasm]. beta-glucuronidase reaction product export Metronidazole, periplasmatic, no gene assigned.
- Metronidazole [extracellular space] <-> Metronidazole [periplasm]. Metronidazole diffusion extracellular to periplasm, no gene assigned.
- Sodium [extracellular space] <-> Sodium [periplasm]. Sodium diffusion extracellular to periplasm, no gene assigned.
- H+ [cytosol] + Nicotinate [cytosol] <-> H+ [periplasm] + Nicotinate [periplasm]. Nicotinic acid transport by proton symport reversible, periplasmatic, no gene assigned.
- Nicotinate [extracellular space] <-> Nicotinate [periplasm]. Nicotinate diffusion extracellular to periplasm, no gene assigned.
- H+ [periplasm] + Sodium [cytosol] <-> H+ [cytosol] + Sodium [periplasm]. Sodium Proton Antiporter (H:Na Is 1:1), periplasmatic, no gene assigned.
- H+ [cytosol] + Nicotinamide [cytosol] <-> H+ [periplasm] + Nicotinamide [periplasm]. Nicotinamide transport by proton symport reversible, periplasmatic, no gene assigned.
- Nicotinamide [extracellular space] <-> Nicotinamide [periplasm]. Nicotinamide diffusion extracellular to periplasm, no gene assigned.
- Nitrosochloramphenicol [extracellular space] <-> Nitrosochloramphenicol [periplasm]. Nitrosochloramphenicol diffusion extracellular to periplasm, no gene assigned.
- Ammonium [periplasm] <-> Ammonium [cytosol]. Transport of Ammonium ion, periplasmatic, no gene assigned.
- Ammonium [extracellular space] <-> Ammonium [periplasm]. Ammonium diffusion extracellular to periplasm, no gene assigned.
- NMN [extracellular space] <-> NMN [periplasm]. NMN diffusion extracellular to periplasm, no gene assigned.
- NMN [periplasm] -> NMN [cytosol]. NMN permease, periplasmatic, no gene assigned.
- Nitrite [extracellular space] <-> Nitrite [periplasm]. Nitrite diffusion extracellular to periplasm, no gene assigned.
- H+ [periplasm] + Nitrite [periplasm] -> H+ [cytosol] + Nitrite [cytosol]. nitrite transport in via proton symport, irreversible, periplasmatic, no gene assigned.
- Nitrite [cytosol] + Nitrate [periplasm] -> Nitrite [periplasm] + Nitrate [cytosol]. nitrate transport in via nitrite antiport, periplasmatic, no gene assigned.
- Nitrate [extracellular space] <-> Nitrate [periplasm]. Nitrate diffusion extracellular to periplasm, no gene assigned.
- ATP [cytosol] + H2O [cytosol] + Nitrate [periplasm] -> ADP [cytosol] + H+ [cytosol] + Nitrate [cytosol] + phosphate [cytosol]. nitrate transport via ABC system, periplasmatic (EC 3.6.3.26), no gene assigned.
- H+ [periplasm] + Nitrate [periplasm] -> H+ [cytosol] + Nitrate [cytosol]. nitrate transport in via proton symport, periplasmatic, no gene assigned.
- Nisoldipine (M5) Glucuronide [extracellular space] <-> Nisoldipine (M5) Glucuronide [periplasm]. Nisoldipine (M5) Glucuronide diffusion extracellular to periplasm, no gene assigned.
- H+ [periplasm] + Nisoldipine (M5) Glucuronide [periplasm] -> H+ [cytosol] + Nisoldipine (M5) Glucuronide [cytosol]. Glucuronate transport in via proton symport Nisoldipine (M5) Glucuronide, periplasmatic, no gene assigned.
- Nisoldipine (M5) [cytosol] -> Nisoldipine (M5) [periplasm]. beta-glucuronidase reaction product export Nisoldipine (M5), periplasmatic, no gene assigned.
- Nisoldipine (M5) [extracellular space] <-> Nisoldipine (M5) [periplasm]. Nisoldipine (M5) diffusion extracellular to periplasm, no gene assigned.
- Norverapamil Glucuronide [extracellular space] <-> Norverapamil Glucuronide [periplasm]. Norverapamil Glucuronide diffusion extracellular to periplasm, no gene assigned.
- H+ [periplasm] + Norverapamil Glucuronide [periplasm] -> H+ [cytosol] + Norverapamil Glucuronide [cytosol]. Glucuronate transport in via proton symport Norverapamil Glucuronide, periplasmatic, no gene assigned.
- Norverapamil [extracellular space] <-> Norverapamil [periplasm]. Norverapamil diffusion extracellular to periplasm, no gene assigned.
- Nitrazepam, Benzalin, Neozepam [extracellular space] <-> Nitrazepam, Benzalin, Neozepam [periplasm]. Nitrazepam, Benzalin, Neozepam diffusion extracellular to periplasm, no gene assigned.
- N-Hydroxylated Phenacetin Glucuronide [extracellular space] <-> N-Hydroxylated Phenacetin Glucuronide [periplasm]. N-Hydroxylated Phenacetin Glucuronide diffusion extracellular to periplasm, no gene assigned.
- N-Hydroxylated Phenacetin Glucuronide [periplasm] + H+ [periplasm] -> N-Hydroxylated Phenacetin Glucuronide [cytosol] + H+ [cytosol]. Glucuronate transport in via proton symport N-Hydroxylated Phenacetin Glucuronide, periplasmatic, no gene assigned.
- N-Hydroxylated Phenacetin [cytosol] -> N-Hydroxylated Phenacetin [periplasm]. beta-glucuronidase reaction product export N-Hydroxylated Phenacetin, periplasmatic, no gene assigned.
- N-Hydroxylated Phenacetin [extracellular space] <-> N-Hydroxylated Phenacetin [periplasm]. N-Hydroxylated Phenacetin diffusion extracellular to periplasm, no gene assigned.
- O2 [periplasm] -> O2 [cytosol]. O2 transport in via diffusion, periplasmatic, no gene assigned.
- O2 [extracellular space] <-> O2 [periplasm]. O2 diffusion extracellular to periplasm, no gene assigned.
- octadecanoate (n-C18:0) [extracellular space] <-> octadecanoate (n-C18:0) [periplasm]. octadecanoate (n-C18:0) diffusion extracellular to periplasm, no gene assigned.
- H+ [periplasm] + octadecanoate (n-C18:0) [periplasm] -> H+ [cytosol] + octadecanoate (n-C18:0) [cytosol]. Octadecanoate transport via proton symport, periplasmatic, no gene assigned.
- O-Desmethylepigalantamine Glucuronide [extracellular space] <-> O-Desmethylepigalantamine Glucuronide [periplasm]. O-Desmethylepigalantamine Glucuronide diffusion extracellular to periplasm, no gene assigned.
- H+ [periplasm] + O-Desmethylepigalantamine Glucuronide [periplasm] -> H+ [cytosol] + O-Desmethylepigalantamine Glucuronide [cytosol]. Glucuronate transport in via proton symport O-Desmethylepigalantamine Glucuronide, periplasmatic, no gene assigned.
- O-Desmethylepigalantamine [cytosol] -> O-Desmethylepigalantamine [periplasm]. beta-glucuronidase reaction product export O-Desmethylepigalantamine, periplasmatic, no gene assigned.
- O-Desmethylepigalantamine [extracellular space] <-> O-Desmethylepigalantamine [periplasm]. O-Desmethylepigalantamine diffusion extracellular to periplasm, no gene assigned.
- O-Desmethylgalantamine Glucuronide [extracellular space] <-> O-Desmethylgalantamine Glucuronide [periplasm]. O-Desmethylgalantamine Glucuronide diffusion extracellular to periplasm, no gene assigned.
- H+ [periplasm] + O-Desmethylgalantamine Glucuronide [periplasm] -> H+ [cytosol] + O-Desmethylgalantamine Glucuronide [cytosol]. Glucuronate transport in via proton symport O-Desmethylgalantamine Glucuronide, periplasmatic, no gene assigned.
- O-Desmethylgalantamine [cytosol] -> O-Desmethylgalantamine [periplasm]. beta-glucuronidase reaction product export O-Desmethylgalantamine, periplasmatic, no gene assigned.
- O-Desmethylgalantamine [extracellular space] <-> O-Desmethylgalantamine [periplasm]. O-Desmethylgalantamine diffusion extracellular to periplasm, no gene assigned.
- Etravarine Monohydroxylated Glucuronide (M7) [extracellular space] <-> Etravarine Monohydroxylated Glucuronide (M7) [periplasm]. Etravarine Monohydroxylated Glucuronide (M7) diffusion extracellular to periplasm, no gene assigned.
- H+ [periplasm] + Etravarine Monohydroxylated Glucuronide (M7) [periplasm] -> H+ [cytosol] + Etravarine Monohydroxylated Glucuronide (M7) [cytosol]. Glucuronate transport in via proton symport Etravarine Monohydroxylated Glucuronide (M7), periplasmatic, no gene assigned.
- Etravarine Monohydroxylated (M1, M2, M3) [cytosol] -> Etravarine Monohydroxylated (M1, M2, M3) [periplasm]. beta-glucuronidase reaction product export Etravarine Monohydroxylated (M1  M2  M3), periplasmatic, no gene assigned.
- Etravarine Monohydroxylated (M1, M2, M3) [extracellular space] <-> Etravarine Monohydroxylated (M1, M2, M3) [periplasm]. Etravarine Monohydroxylated (M1, M2, M3) diffusion extracellular to periplasm, no gene assigned.
- Phenobarbital O-Glucuronide [extracellular space] <-> Phenobarbital O-Glucuronide [periplasm]. Phenobarbital O-Glucuronide diffusion extracellular to periplasm, no gene assigned.
- H+ [periplasm] + Phenobarbital O-Glucuronide [periplasm] -> H+ [cytosol] + Phenobarbital O-Glucuronide [cytosol]. Glucuronate transport in via proton symport Phenobarbital O-Glucuronide, periplasmatic, no gene assigned.
- P-Hydroxyphenobarbital [cytosol] -> P-Hydroxyphenobarbital [periplasm]. beta-glucuronidase reaction product export P-Hydroxyphenobarbital, periplasmatic, no gene assigned.
- P-Hydroxyphenobarbital [extracellular space] <-> P-Hydroxyphenobarbital [periplasm]. P-Hydroxyphenobarbital diffusion extracellular to periplasm, no gene assigned.
- oxalate(2-) [cytosol] -> oxalate(2-) [periplasm]. Oxalate secretion by diffusion, periplasmatic, no gene assigned.
- oxalate(2-) [extracellular space] <-> oxalate(2-) [periplasm]. oxalate(2-) diffusion extracellular to periplasm, no gene assigned.
- phenylacetate [extracellular space] <-> phenylacetate [periplasm]. phenylacetate diffusion extracellular to periplasm, no gene assigned.
- H+ [periplasm] + phenylacetate [periplasm] <-> H+ [cytosol] + phenylacetate [cytosol]. phenylacetate transport in via proton symporter, periplasmatic, no gene assigned.
- Lead [extracellular space] <-> Lead [periplasm]. Lead diffusion extracellular to periplasm, no gene assigned.
- ATP [cytosol] + H2O [cytosol] + Lead [cytosol] -> ADP [cytosol] + H+ [cytosol] + Lead [periplasm] + phosphate [cytosol]. Lead (Pb+2) ABC transporter, periplasmatic, no gene assigned.
- p-Cresol [extracellular space] <-> p-Cresol [periplasm]. p-Cresol diffusion extracellular to periplasm, no gene assigned.
- H+ [periplasm] + p-Cresol [periplasm] <-> H+ [cytosol] + p-Cresol [cytosol]. p-cresol transport via proton symport, periplasmatic, no gene assigned.
- Protoheme [extracellular space] <-> Protoheme [periplasm]. Protoheme diffusion extracellular to periplasm, no gene assigned.
- ATP [cytosol] + H2O [cytosol] + Protoheme [periplasm] -> ADP [cytosol] + H+ [cytosol] + Protoheme [cytosol] + phosphate [cytosol]. Heme transport via ABC system, periplasmatic, no gene assigned.
- L-phenylalanine [extracellular space] <-> L-phenylalanine [periplasm]. L-phenylalanine diffusion extracellular to periplasm, no gene assigned.
- H+ [periplasm] + L-phenylalanine [periplasm] -> H+ [cytosol] + L-phenylalanine [cytosol]. L-phenylalanine transport via proton symport, periplasmatic, no gene assigned.
- L-phenylalanine [periplasm] <-> L-phenylalanine [cytosol]. Transport of L-Phenylalanine  via Diffusion, periplasmatic, no gene assigned.
- 3-(3-Hydroxyphenyl)Propionate Glucuronide [extracellular space] <-> 3-(3-Hydroxyphenyl)Propionate Glucuronide [periplasm]. 3-(3-Hydroxyphenyl)Propionate Glucuronide diffusion extracellular to periplasm, no gene assigned.
- H+ [periplasm] + 3-(3-Hydroxyphenyl)Propionate Glucuronide [periplasm] -> H+ [cytosol] + 3-(3-Hydroxyphenyl)Propionate Glucuronide [cytosol]. Glucuronate transport in via proton symport 3-(3-Hydroxyphenyl)Propionate Glucuronide, periplasmatic, no gene assigned.
- p-hydroxyphenylpropionic acid [cytosol] -> p-hydroxyphenylpropionic acid [periplasm]. beta-glucuronidase reaction product export 3-(3-hydroxyphenyl)propionate, periplasmatic, no gene assigned.
- p-hydroxyphenylpropionic acid [extracellular space] <-> p-hydroxyphenylpropionic acid [periplasm]. p-hydroxyphenylpropionic acid diffusion extracellular to periplasm, no gene assigned.
- Phenacetin Glucuronide [extracellular space] <-> Phenacetin Glucuronide [periplasm]. Phenacetin Glucuronide diffusion extracellular to periplasm, no gene assigned.
- H+ [periplasm] + Phenacetin Glucuronide [periplasm] -> H+ [cytosol] + Phenacetin Glucuronide [cytosol]. Glucuronate transport in via proton symport Phenacetin Glucuronide, periplasmatic, no gene assigned.
- Pimelate [extracellular space] <-> Pimelate [periplasm]. Pimelate diffusion extracellular to periplasm, no gene assigned.
- Pimelate [periplasm] <-> Pimelate [cytosol]. pimelate transport via diffusion, reversible, periplasmatic, no gene assigned.
- ATP [cytosol] + H2O [cytosol] + phosphate [periplasm] -> ADP [cytosol] + H+ [cytosol] + 2 phosphate [cytosol]. phosphate transport via ABC system, periplasmatic, no gene assigned.
- H+ [periplasm] + phosphate [periplasm] -> H+ [cytosol] + phosphate [cytosol]. PIt6b irreversible, periplasmatic, no gene assigned.
- 3 Sodium [periplasm] + phosphate [periplasm] -> 3 Sodium [cytosol] + phosphate [cytosol]. PIt7ir, periplasmatic, no gene assigned.
- phosphate [extracellular space] <-> phosphate [periplasm]. hydrogenphosphate diffusion extracellular to periplasm, no gene assigned.
- (R)-Pantothenate [extracellular space] <-> (R)-Pantothenate [periplasm]. (R)-Pantothenate diffusion extracellular to periplasm, no gene assigned.
- Sodium [periplasm] + (R)-Pantothenate [periplasm] -> Sodium [cytosol] + (R)-Pantothenate [cytosol]. Pantothenate sodium symporter, periplasmatic, no gene assigned.
- H+ [cytosol] + Propionate [cytosol] <-> H+ [periplasm] + Propionate [periplasm]. Propionate transport via proton symport reversible, periplasmatic, no gene assigned.
- Propionate [extracellular space] <-> Propionate [periplasm]. propionate diffusion extracellular to periplasm, no gene assigned.
- Diphosphate [cytosol] -> Diphosphate [periplasm]. Diphosphate exporter, periplasmatic, no gene assigned.
- Diphosphate [extracellular space] <-> Diphosphate [periplasm]. Diphosphate diffusion extracellular to periplasm, no gene assigned.
- Phenylpropanoate [extracellular space] <-> Phenylpropanoate [periplasm]. Phenylpropanoate diffusion extracellular to periplasm, no gene assigned.
- H+ [periplasm] + Phenylpropanoate [periplasm] <-> H+ [cytosol] + Phenylpropanoate [cytosol]. 3-phenylpropionate transport via proton symport, reversible, periplasmatic, no gene assigned.
- Probenecid Acyl Beta-D-Glucuronide [extracellular space] <-> Probenecid Acyl Beta-D-Glucuronide [periplasm]. Probenecid Acyl Beta-D-Glucuronide diffusion extracellular to periplasm, no gene assigned.
- H+ [periplasm] + Probenecid Acyl Beta-D-Glucuronide [periplasm] -> H+ [cytosol] + Probenecid Acyl Beta-D-Glucuronide [cytosol]. Glucuronate transport in via proton symport Probenecid Acyl Beta-D-Glucuronide, periplasmatic, no gene assigned.
- Probenecid [cytosol] -> Probenecid [periplasm]. beta-glucuronidase reaction product export Probenecid, periplasmatic, no gene assigned.
- Probenecid [extracellular space] <-> Probenecid [periplasm]. Probenecid diffusion extracellular to periplasm, no gene assigned.
- Prontosil Glucuronide [extracellular space] <-> Prontosil Glucuronide [periplasm]. Prontosil Glucuronide diffusion extracellular to periplasm, no gene assigned.
- H+ [periplasm] + Prontosil Glucuronide [periplasm] -> H+ [cytosol] + Prontosil Glucuronide [cytosol]. Glucuronate transport in via proton symport Prontosil Glucuronide, periplasmatic, no gene assigned.
- Prontosil [cytosol] -> Prontosil [periplasm]. beta-glucuronidase reaction product export Prontosil, periplasmatic, no gene assigned.
- Prontosil [extracellular space] <-> Prontosil [periplasm]. Prontosil diffusion extracellular to periplasm, no gene assigned.
- Propranolol Glucuronide [extracellular space] <-> Propranolol Glucuronide [periplasm]. Propranolol Glucuronide diffusion extracellular to periplasm, no gene assigned.
- H+ [periplasm] + Propranolol Glucuronide [periplasm] -> H+ [cytosol] + Propranolol Glucuronide [cytosol]. Glucuronate transport in via proton symport Propranolol Glucuronide, periplasmatic, no gene assigned.
- Propranolol [cytosol] -> Propranolol [periplasm]. beta-glucuronidase reaction product export Propranolol, periplasmatic, no gene assigned.
- Propranolol [extracellular space] <-> Propranolol [periplasm]. Propranolol diffusion extracellular to periplasm, no gene assigned.
- L-proline [extracellular space] <-> L-proline [periplasm]. L-proline diffusion extracellular to periplasm, no gene assigned.
- L-proline [periplasm] <-> L-proline [cytosol]. Transport of Proline via Pat4, periplasmatic, no gene assigned.
- ATP [cytosol] + H2O [cytosol] + L-proline [periplasm] -> ADP [cytosol] + H+ [cytosol] + phosphate [cytosol] + L-proline [cytosol]. L-proline transport via ABC system, periplasmatic, no gene assigned.
- H+ [periplasm] + L-proline [periplasm] -> H+ [cytosol] + L-proline [cytosol]. L proline transport in via proton symport, periplasmatic, no gene assigned.
- Sodium [periplasm] + L-proline [periplasm] -> Sodium [cytosol] + L-proline [cytosol]. Na+/Proline-L Symporter, periplasmatic, no gene assigned.
- Paroxetine Mii Glucuronide [extracellular space] <-> Paroxetine Mii Glucuronide [periplasm]. Paroxetine Mii Glucuronide diffusion extracellular to periplasm, no gene assigned.
- H+ [periplasm] + Paroxetine Mii Glucuronide [periplasm] -> H+ [cytosol] + Paroxetine Mii Glucuronide [cytosol]. Glucuronate transport in via proton symport Paroxetine Mii Glucuronide, periplasmatic, no gene assigned.
- Paroxetine Mii [cytosol] -> Paroxetine Mii [periplasm]. beta-glucuronidase reaction product export Paroxetine Mii, periplasmatic, no gene assigned.
- Paroxetine Mii [extracellular space] <-> Paroxetine Mii [periplasm]. Paroxetine Mii diffusion extracellular to periplasm, no gene assigned.
- Paroxetine Mi Glucuronide [extracellular space] <-> Paroxetine Mi Glucuronide [periplasm]. Paroxetine Mi Glucuronide diffusion extracellular to periplasm, no gene assigned.
- H+ [periplasm] + Paroxetine Mi Glucuronide [periplasm] -> H+ [cytosol] + Paroxetine Mi Glucuronide [cytosol]. Glucuronate transport in via proton symport Paroxetine Mi Glucuronide, periplasmatic, no gene assigned.
- Paroxetine Mi [cytosol] -> Paroxetine Mi [periplasm]. beta-glucuronidase reaction product export Paroxetine Mi, periplasmatic, no gene assigned.
- Paroxetine Mi [extracellular space] <-> Paroxetine Mi [periplasm]. Paroxetine Mi diffusion extracellular to periplasm, no gene assigned.
- pitavastatin-glucuronide [extracellular space] <-> pitavastatin-glucuronide [periplasm]. pitavastatin-glucuronide diffusion extracellular to periplasm, no gene assigned.
- H+ [periplasm] + pitavastatin-glucuronide [periplasm] -> H+ [cytosol] + pitavastatin-glucuronide [cytosol]. Glucuronate transport in via proton symport pitavastatin-glucuronide, periplasmatic, no gene assigned.
- pitavastatin [cytosol] -> pitavastatin [periplasm]. beta-glucuronidase reaction product export pitavastatin, periplasmatic, no gene assigned.
- pitavastatin [extracellular space] <-> pitavastatin [periplasm]. pitavastatin diffusion extracellular to periplasm, no gene assigned.
- pravastatin glucuronide [extracellular space] <-> pravastatin glucuronide [periplasm]. pravastatin glucuronide diffusion extracellular to periplasm, no gene assigned.
- H+ [periplasm] + pravastatin glucuronide [periplasm] -> H+ [cytosol] + pravastatin glucuronide [cytosol]. Glucuronate transport in via proton symport pravastatin glucuronide, periplasmatic, no gene assigned.
- pravastatin [cytosol] -> pravastatin [periplasm]. beta-glucuronidase reaction product export pravastatin, periplasmatic, no gene assigned.
- pravastatin [extracellular space] <-> pravastatin [periplasm]. pravastatin diffusion extracellular to periplasm, no gene assigned.
- Pyridoxamine [extracellular space] <-> Pyridoxamine [periplasm]. Pyridoxamine diffusion extracellular to periplasm, no gene assigned.
- ATP [cytosol] + H2O [cytosol] + Pyridoxamine [periplasm] -> ADP [cytosol] + H+ [cytosol] + phosphate [cytosol] + Pyridoxamine [cytosol]. Pyridoxamine transport via ECF transporter, periplasmatic, no gene assigned.
- Pyridoxine [extracellular space] <-> Pyridoxine [periplasm]. Pyridoxine diffusion extracellular to periplasm, no gene assigned.
- ATP [cytosol] + H2O [cytosol] + Pyridoxine [periplasm] -> ADP [cytosol] + H+ [cytosol] + phosphate [cytosol] + Pyridoxine [cytosol]. Pyridoxine transport via ECF transporter, periplasmatic, no gene assigned.
- Pyridoxal [extracellular space] <-> Pyridoxal [periplasm]. Pyridoxal diffusion extracellular to periplasm, no gene assigned.
- ATP [cytosol] + H2O [cytosol] + Pyridoxal [periplasm] -> ADP [cytosol] + H+ [cytosol] + phosphate [cytosol] + Pyridoxal [cytosol]. Pyridoxal transport via ECF transporter, periplasmatic, no gene assigned.
- Lactam N-Glucuronide Of R406 [extracellular space] <-> Lactam N-Glucuronide Of R406 [periplasm]. Lactam N-Glucuronide Of R406 diffusion extracellular to periplasm, no gene assigned.
- H+ [periplasm] + Lactam N-Glucuronide Of R406 [periplasm] -> H+ [cytosol] + Lactam N-Glucuronide Of R406 [cytosol]. Glucuronate transport in via proton symport Lactam N-Glucuronide Of R406, periplasmatic, no gene assigned.
- R406 [cytosol] -> R406 [periplasm]. beta-glucuronidase reaction product export R406, periplasmatic, no gene assigned.
- R406 [extracellular space] <-> R406 [periplasm]. R406 diffusion extracellular to periplasm, no gene assigned.
- Glucuronide R529 [extracellular space] <-> Glucuronide R529 [periplasm]. Glucuronide R529 diffusion extracellular to periplasm, no gene assigned.
- H+ [periplasm] + Glucuronide R529 [periplasm] -> H+ [cytosol] + Glucuronide R529 [cytosol]. Glucuronate transport in via proton symport Glucuronide R529, periplasmatic, no gene assigned.
- R529 [cytosol] -> R529 [periplasm]. beta-glucuronidase reaction product export R529, periplasmatic, no gene assigned.
- R529 [extracellular space] <-> R529 [periplasm]. R529 diffusion extracellular to periplasm, no gene assigned.
- R788 (Fostamatinib) [extracellular space] <-> R788 (Fostamatinib) [periplasm]. R788 (Fostamatinib) diffusion extracellular to periplasm, no gene assigned.
- regorafenib-N-ß-glucuronide [extracellular space] <-> regorafenib-N-ß-glucuronide [periplasm]. regorafenib-N-?î?Ö-glucuronide diffusion extracellular to periplasm, no gene assigned.
- H+ [periplasm] + regorafenib-N-ß-glucuronide [periplasm] -> H+ [cytosol] + regorafenib-N-ß-glucuronide [cytosol]. Glucuronate transport in via proton symport regorafenib-glucuronide, periplasmatic, no gene assigned.
- Regorafenib [cytosol] -> Regorafenib [periplasm]. beta-glucuronidase reaction product export regorafenib, periplasmatic, no gene assigned.
- Regorafenib [extracellular space] <-> Regorafenib [periplasm]. Regorafenib diffusion extracellular to periplasm, no gene assigned.
- Repaglinide Acyl-Beta-D-Glucuronide [extracellular space] <-> Repaglinide Acyl-Beta-D-Glucuronide [periplasm]. Repaglinide Acyl-Beta-D-Glucuronide diffusion extracellular to periplasm, no gene assigned.
- H+ [periplasm] + Repaglinide Acyl-Beta-D-Glucuronide [periplasm] -> H+ [cytosol] + Repaglinide Acyl-Beta-D-Glucuronide [cytosol]. Glucuronate transport in via proton symport Repaglinide Acyl-Beta-D-Glucuronide, periplasmatic, no gene assigned.
- Repaglinide [cytosol] -> Repaglinide [periplasm]. beta-glucuronidase reaction product export Repaglinide, periplasmatic, no gene assigned.
- Repaglinide [extracellular space] <-> Repaglinide [periplasm]. Repaglinide diffusion extracellular to periplasm, no gene assigned.
- Riboflavin [extracellular space] <-> Riboflavin [periplasm]. Riboflavin diffusion extracellular to periplasm, no gene assigned.
- H+ [periplasm] + Riboflavin [periplasm] <-> H+ [cytosol] + Riboflavin [cytosol]. riboflavin transport in via proton symport reversible, periplasmatic, no gene assigned.
- D-ribose [extracellular space] <-> D-ribose [periplasm]. D-ribose diffusion extracellular to periplasm, no gene assigned.
- ATP [cytosol] + H2O [cytosol] + D-ribose [periplasm] -> ADP [cytosol] + H+ [cytosol] + phosphate [cytosol] + D-ribose [cytosol]. D-ribose transport via ABC system, periplasmatic (EC 3.6.3.17), no gene assigned.
- ATP [cytosol] + H2O [cytosol] + D-ribose [cytosol] -> ADP [cytosol] + H+ [cytosol] + phosphate [cytosol] + D-ribose [periplasm]. D-ribose transport out via ABC system, periplasmatic, no gene assigned.
- L-Rhamnose [extracellular space] <-> L-Rhamnose [periplasm]. L-Rhamnose diffusion extracellular to periplasm, no gene assigned.
- H+ [periplasm] + L-Rhamnose [periplasm] <-> H+ [cytosol] + L-Rhamnose [cytosol]. L-rhamnose transport via proton symport, periplasmatic, no gene assigned.
- SKF 104557 Carbamyl Glucuronide [extracellular space] <-> SKF 104557 Carbamyl Glucuronide [periplasm]. SKF 104557 Carbamyl Glucuronide diffusion extracellular to periplasm, no gene assigned.
- H+ [periplasm] + SKF 104557 Carbamyl Glucuronide [periplasm] -> H+ [cytosol] + SKF 104557 Carbamyl Glucuronide [cytosol]. Glucuronate transport in via proton symport SKF 104557 Carbamyl Glucuronide, periplasmatic, no gene assigned.
- SKF 104557 (N-Despropyl Ropinirole) [cytosol] -> SKF 104557 (N-Despropyl Ropinirole) [periplasm]. beta-glucuronidase reaction product export SKF 104557  (N-Despropyl Ropinirole), periplasmatic, no gene assigned.
- SKF 104557 (N-Despropyl Ropinirole) [extracellular space] <-> SKF 104557 (N-Despropyl Ropinirole) [periplasm]. SKF 104557  (N-Despropyl Ropinirole) diffusion extracellular to periplasm, no gene assigned.
- SKF 96990 Glucuronide [extracellular space] <-> SKF 96990 Glucuronide [periplasm]. SKF 96990 Glucuronide diffusion extracellular to periplasm, no gene assigned.
- H+ [periplasm] + SKF 96990 Glucuronide [periplasm] -> H+ [cytosol] + SKF 96990 Glucuronide [cytosol]. Glucuronate transport in via proton symport SKF 96990 Glucuronide, periplasmatic, no gene assigned.
- SKF 96990 [cytosol] -> SKF 96990 [periplasm]. beta-glucuronidase reaction product export SKF 96990, periplasmatic, no gene assigned.
- SKF 96990 [extracellular space] <-> SKF 96990 [periplasm]. SKF 96990 diffusion extracellular to periplasm, no gene assigned.
- SKF 89124 Glucuronide [extracellular space] <-> SKF 89124 Glucuronide [periplasm]. SKF 89124 Glucuronide diffusion extracellular to periplasm, no gene assigned.
- H+ [periplasm] + SKF 89124 Glucuronide [periplasm] -> H+ [cytosol] + SKF 89124 Glucuronide [cytosol]. Glucuronate transport in via proton symport SKF 89124 Glucuronide, periplasmatic, no gene assigned.
- Hydroxy Ropinirole [cytosol] -> Hydroxy Ropinirole [periplasm]. beta-glucuronidase reaction product export Hydroxy Ropinirole, periplasmatic, no gene assigned.
- Hydroxy Ropinirole [extracellular space] <-> Hydroxy Ropinirole [periplasm]. Hydroxy Ropinirole diffusion extracellular to periplasm, no gene assigned.
- rosuvastatin-glucuronide [extracellular space] <-> rosuvastatin-glucuronide [periplasm]. rosuvastatin-glucuronide diffusion extracellular to periplasm, no gene assigned.
- H+ [periplasm] + rosuvastatin-glucuronide [periplasm] -> H+ [cytosol] + rosuvastatin-glucuronide [cytosol]. Glucuronate transport in via proton symport rosuvastatin-glucuronide, periplasmatic, no gene assigned.
- rosuvastatin [cytosol] -> rosuvastatin [periplasm]. beta-glucuronidase reaction product export rosuvastatin, periplasmatic, no gene assigned.
- rosuvastatin [extracellular space] <-> rosuvastatin [periplasm]. rosuvastatin diffusion extracellular to periplasm, no gene assigned.
- R-6-Hydroxywarfarin Glucuronate [extracellular space] <-> R-6-Hydroxywarfarin Glucuronate [periplasm]. R-6-Hydroxywarfarin Glucuronate diffusion extracellular to periplasm, no gene assigned.
- R-6-Hydroxywarfarin Glucuronate [periplasm] + H+ [periplasm] -> R-6-Hydroxywarfarin Glucuronate [cytosol] + H+ [cytosol]. Glucuronate transport in via proton symport R-6-Hydroxywarfarin Glucuronate, periplasmatic, no gene assigned.
- R-6-Hydroxywarfarin [cytosol] -> R-6-Hydroxywarfarin [periplasm]. beta-glucuronidase reaction product export R-6-Hydroxywarfarin, periplasmatic, no gene assigned.
- R-6-Hydroxywarfarin [extracellular space] <-> R-6-Hydroxywarfarin [periplasm]. R-6-Hydroxywarfarin diffusion extracellular to periplasm, no gene assigned.
- R-7-Hydroxy Warfarin Glucuronate [extracellular space] <-> R-7-Hydroxy Warfarin Glucuronate [periplasm]. R-7-Hydroxy Warfarin Glucuronate diffusion extracellular to periplasm, no gene assigned.
- R-7-Hydroxy Warfarin Glucuronate [periplasm] + H+ [periplasm] -> R-7-Hydroxy Warfarin Glucuronate [cytosol] + H+ [cytosol]. Glucuronate transport in via proton symport R-7-Hydroxy Warfarin Glucuronate, periplasmatic, no gene assigned.
- R-7-Hydroxywarfarin [cytosol] -> R-7-Hydroxywarfarin [periplasm]. beta-glucuronidase reaction product export R-7-Hydroxywarfarin, periplasmatic, no gene assigned.
- R-7-Hydroxywarfarin [extracellular space] <-> R-7-Hydroxywarfarin [periplasm]. R-7-Hydroxywarfarin diffusion extracellular to periplasm, no gene assigned.
- R-8-Hydroxywarfarin Glucuronate [extracellular space] <-> R-8-Hydroxywarfarin Glucuronate [periplasm]. R-8-Hydroxywarfarin Glucuronate diffusion extracellular to periplasm, no gene assigned.
- R-8-Hydroxywarfarin Glucuronate [periplasm] + H+ [periplasm] -> R-8-Hydroxywarfarin Glucuronate [cytosol] + H+ [cytosol]. Glucuronate transport in via proton symport R-8-Hydroxywarfarin Glucuronate, periplasmatic, no gene assigned.
- R-8-Hydroxywarfarin [cytosol] -> R-8-Hydroxywarfarin [periplasm]. beta-glucuronidase reaction product export R-8-Hydroxywarfarin, periplasmatic, no gene assigned.
- R-8-Hydroxywarfarin [extracellular space] <-> R-8-Hydroxywarfarin [periplasm]. R-8-Hydroxywarfarin diffusion extracellular to periplasm, no gene assigned.
- Salicin [extracellular space] <-> Salicin [periplasm]. Salicin diffusion extracellular to periplasm, no gene assigned.
- Phosphoenolpyruvate [cytosol] + Salicin [periplasm] -> Pyruvate [cytosol] + Salicin 6-phosphate [cytosol]. salicin transport via PEP:Pyr PTS, periplasmatic, no gene assigned.
- D-glucitol [extracellular space] <-> D-glucitol [periplasm]. D-glucitol diffusion extracellular to periplasm, no gene assigned.
- Phosphoenolpyruvate [cytosol] + D-glucitol [periplasm] -> Pyruvate [cytosol] + D-Sorbitol 6-phosphate [cytosol]. D sorbitol transport via PEPPyr PTS, periplasmatic, no gene assigned.
- Sb-611855 (Intermediate Of M3) [cytosol] -> Sb-611855 (Intermediate Of M3) [periplasm]. beta-glucuronidase reaction product export Sb-611855 (Intermediate Of M3), periplasmatic, no gene assigned.
- Sb-611855 (Intermediate Of M3) [extracellular space] <-> Sb-611855 (Intermediate Of M3) [periplasm]. Sb-611855 (Intermediate Of M3) diffusion extracellular to periplasm, no gene assigned.
- Sb_Y (Intermediate Of M4) [cytosol] -> Sb_Y (Intermediate Of M4) [periplasm]. beta-glucuronidase reaction product export Sb_Y (Intermediate Of M4), periplasmatic, no gene assigned.
- Sb_Y (Intermediate Of M4) [extracellular space] <-> Sb_Y (Intermediate Of M4) [periplasm]. Sb_Y (Intermediate Of M4) diffusion extracellular to periplasm, no gene assigned.
- SCH 488128 [extracellular space] <-> SCH 488128 [periplasm]. SCH 488128 diffusion extracellular to periplasm, no gene assigned.
- H+ [periplasm] + SCH 488128 [periplasm] -> H+ [cytosol] + SCH 488128 [cytosol]. Glucuronate transport in via proton symport SCH 488128, periplasmatic, no gene assigned.